A KEGG organism pathway
Organism: Rhodococcus sp. NJ-530 (Prokaryotes > Bacteria > Actinomycetota > Rhodococcus)
Genes are placed on KEGG's reference pathway by orthology. The organism may not use every step.
Only part of this genome's gene assignments is listed here.

Reaction sequence 1 (genes listed for only part of it)
Step 1: L-Aspartate => 4-Phospho-L-aspartate. Reaction R00480.
Step 2: 4-Phospho-L-aspartate => L-Aspartate 4-semialdehyde. L-Aspartate 4-semialdehyde + Orthophosphate + NADP+ <=> 4-Phospho-L-aspartate + NADPH + H+ (R02291, EC 1.2.1.11). Catalysed by aspartate-semialdehyde dehydrogenase: EHW12_02195.
Step 3: L-Aspartate 4-semialdehyde => L-2,4-Diaminobutanoate. L-Glutamate + L-Aspartate 4-semialdehyde <=> 2-Oxoglutarate + L-2,4-Diaminobutanoate (R06977, EC 2.6.1.76). Catalysed by diaminobutyrate-2-oxoglutarate transaminase: ectB (EHW12_18615).
Step 4: L-2,4-Diaminobutanoate => N(gamma)-Acetyldiaminobutyrate. L-2,4-Diaminobutanoate + Acetyl-CoA <=> N(gamma)-Acetyldiaminobutyrate + CoA (R06978, EC 2.3.1.178). Catalysed by L-2,4-diaminobutyric acid acetyltransferase: ectA (EHW12_18610).
Step 5: N(gamma)-Acetyldiaminobutyrate => Ectoine. Reaction R06979.

Reaction sequence 2 (genes listed for only part of it)
Step 1: L-Aspartate => 4-Phospho-L-aspartate. Reaction R00480.
Step 2: 4-Phospho-L-aspartate => L-Aspartate 4-semialdehyde. Reaction R02291 (EHW12_02195), as in step 2 of reaction sequence 1.
Step 3: L-Aspartate 4-semialdehyde <=> L-Homoserine. Reaction R01773 or R01775.
Step 4: L-Homoserine => O-Phospho-L-homoserine. ATP + L-Homoserine <=> ADP + O-Phospho-L-homoserine (R01771, EC 2.7.1.39). Catalysed by homoserine kinase: EHW12_19400.
Step 5: O-Phospho-L-homoserine => L-Threonine. O-Phospho-L-homoserine + H2O <=> L-Threonine + Orthophosphate (R01466, EC 4.2.3.1). Catalysed by threonine synthase: EHW12_19405.

Reaction sequence 3 (genes listed for only part of it)
Step 1: 3-Phospho-D-glycerate <=> 3-Phosphonooxypyruvate. Reaction R01513.
Step 2: 3-Phosphonooxypyruvate <=> O-Phospho-L-serine. O-Phospho-L-serine + 2-Oxoglutarate <=> 3-Phosphonooxypyruvate + L-Glutamate (R04173, EC 2.6.1.52). Catalysed by phosphoserine aminotransferase: EHW12_22925.
Step 3: O-Phospho-L-serine => L-Serine. O-Phospho-L-serine + H2O <=> L-Serine + Orthophosphate (R00582, EC 3.1.3.3). Catalysed by phosphoserine phosphatase: serB (EHW12_11430).

Reaction sequence 4 (genes listed for only part of it)
Step 1: Glycine + Lipoylprotein => [Protein]-S8-aminomethyldihydrolipoyllysine + CO2. Reaction R03425.
Step 2: [Protein]-S8-aminomethyldihydrolipoyllysine + Tetrahydrofolate <=> Dihydrolipoylprotein + 5,10-Methylenetetrahydrofolate + Ammonia (R04125, EC 2.1.2.10). Catalysed by glycine cleavage system T protein (aminomethyltransferase): gcvT (EHW12_17430).
Step 3: Dihydrolipoylprotein => Lipoylprotein. Dihydrolipoylprotein + NAD+ <=> Lipoylprotein + NADH + H+ (R03815, EC 1.8.1.4). Catalysed by dihydrolipoyl dehydrogenase: lpdA (EHW12_07580), lpdA (EHW12_22810), lpdA (EHW12_24845), lpdA (EHW12_29655).
Step 4: From the substrate of step 2: Glycine + Tetrahydrofolate => Ammonia + 5,10-Methylenetetrahydrofolate. Glycine + Tetrahydrofolate + NAD+ <=> 5,10-Methylenetetrahydrofolate + Ammonia + CO2 + NADH + H+ (R01221, EC 1.4.1.27). Catalysed by dihydrolipoyl dehydrogenase: lpdA; glycine cleavage system T protein (aminomethyltransferase): gcvT; glycine cleavage system H protein: gcvH (EHW12_15695).

The pathway described above: Glycine, serine and threonine metabolism - Rhodococcus sp. NJ-530
KEGG pathway rhon00260
Class: Metabolism > Amino acid metabolism

Modules complete in this genome
* Ectoine biosynthesis, aspartate => ectoine (M00033)
